model_Lplantarum_diamond_sampler (BioSystemsUM/merlinv4_paper): Glutathione metabolism
Organism: Lactiplantibacillus plantarum WCFS1
7 reactions and 9 genes.

1. beta-D-Glucose 6-phosphate + NADP+ <=> D-Glucono-1,5-lactone 6-phosphate + NADPH + H+, EC 1.1.1.49, 1.1.1.363
   beta-D-Glucose 6-phosphate + NADP+ <-> D-Glucono-1,5-lactone 6-phosphate + H+ + NADPH  (inside)
   Genes: lp_2681

2. 6-Phospho-D-gluconate + NADP+ <=> D-Ribulose 5-phosphate + CO2 + NADPH + H+, EC 1.1.1.44, 1.1.1.351
   NADP+ + 6-Phospho-D-gluconate <-> H+ + NADPH + D-Ribulose 5-phosphate + CO2  (inside)
   Genes: lp_1541 or lp_1251

3. Trypanothione + Dehydroascorbate <=> Trypanothione disulfide + Ascorbate
   Trypanothione + Dehydroascorbate <-> Trypanothione disulfide + Ascorbate  (inside)

4. Trypanothione + Tryparedoxin disulfide <=> Trypanothione disulfide + Tryparedoxin
   Trypanothione + Tryparedoxin disulfide <-> Trypanothione disulfide + Tryparedoxin  (inside)

5. Hydrogen peroxide + 2 Glutathione <=> Glutathione disulfide + 2 H2O, EC 1.11.1.9
   Hydrogen peroxide + 2 Glutathione <-> Glutathione disulfide + 2 H2O  (inside)
   Genes: lp_0220

6. 2 Glutathione + NADP+ <=> Glutathione disulfide + NADPH + H+, EC 1.8.1.7
   NADP+ + 2 Glutathione <-> Glutathione disulfide + H+ + NADPH  (inside)
   Genes: lp_3267 or lp_0369 or lp_1822 or lp_1253

7. Cys-Gly + H2O <=> L-Cysteine + Glycine, EC 3.4.11.2, 3.4.11.1, 3.4.11.23
   H2O + Cys-Gly <-> Glycine + L-Cysteine  (inside)
   Genes: lp_0937